Path2Models BMID000000142602: Fatty acid degradation
Organism: Pantoea ananatis PA13
27 reactions and 9 genes.
The model assigns no subsystems; reactions are grouped by the KEGG pathway of their KEGG reaction, so a group may be only a fragment of its pathway. Arrows are two-way because the pipeline did not curate directions.

reaction | equation | compartment | EC | gene rule | PMID
MNXR54966_i: Palmitoyl-CoA:oxygen 2-oxidoreductase | H(+) + palmitoyl-CoA + FAD <=> H(+) + FADH2 + (E)-hexadec-2-enoyl-CoA | intracellular | 1.3.3.6, 1.3.8.7, 1.3.8.8, 1.3.8.9, 1.3.99.-, 1.3.99.13, 1.3.99.3 | fadE | -
MNXR1871_i: (S)-3-Hydroxyhexadecanoyl-CoA hydro-lyase | H2O + (E)-hexadec-2-enoyl-CoA <=> (S)-3-hydroxypalmitoyl-CoA | intracellular | 4.2.1.17, 4.2.1.74 | fadJ or fadB | -
MNXR2906_i: (S)-3-Hydroxyhexadecanoyl-CoA:NAD+ oxidoreductase | H(+) + NADH(2-) + 3-oxopalmitoyl-CoA(4-) <=> NAD(+) + (S)-3-hydroxypalmitoyl-CoA | intracellular | 1.1.1.211, 1.1.1.35 | fadJ or fadB | -
MNXR2899_i: (S)-3-Hydroxybutanoyl-CoA:NAD+ oxidoreductase | H(+) + NADH(2-) + acetoacetyl-CoA(4-) <=> (S)-3-hydroxybutanoyl-CoA(4-) + NAD(+) | intracellular | 1.1.1.157, 1.1.1.211, 1.1.1.35 | fadJ or fadB | -
MNXR1863_i: (S)-3-Hydroxybutanoyl-CoA hydro-lyase | H2O + crotonoyl-CoA(4-) <=> (S)-3-hydroxybutanoyl-CoA(4-) | intracellular | 4.2.1.-, 4.2.1.116, 4.2.1.17, 4.2.1.55 | fadJ or fadB | -
MNXR6494_i: (S)-3-Hydroxybutanoyl-CoA 3-epimerase | (R)-3-hydroxybutanoyl-CoA(4-) <=> (S)-3-hydroxybutanoyl-CoA(4-) | intracellular | 5.1.2.3 | fadJ or fadB | -
MNXR2901_i: (S)-hydroxyhexanoyl-CoA:NAD+ oxidoreductase | H(+) + NADH(2-) + 3-oxohexanoyl-CoA <=> (S)-3-hydroxyhexanoyl-CoA + NAD(+) | intracellular | 1.1.1.211, 1.1.1.35 | fadJ or fadB | -
MNXR1866_i: (S)-Hydroxyhexanoyl-CoA hydro-lyase | H2O + trans-hex-2-enoyl-CoA <=> (S)-3-hydroxyhexanoyl-CoA | intracellular | 4.2.1.-, 4.2.1.17, 4.2.1.74 | fadJ or fadB | -
MNXR2902_i: (S)-hydroxyoctanoyl-CoA:NAD+ oxidoreductase | H(+) + NADH(2-) + 3-oxooctanoyl-CoA <=> (S)-3-hydroxyoctanoyl-CoA + NAD(+) | intracellular | 1.1.1.211, 1.1.1.35 | fadJ or fadB | -
MNXR1867_i: (S)-Hydroxyoctanoyl-CoA hydro-lyase | H2O + trans-oct-2-enoyl-CoA <=> (S)-3-hydroxyoctanoyl-CoA | intracellular | 4.2.1.17, 4.2.1.74 | fadJ or fadB | -
MNXR2903_i: (S)-hydroxydecanoyl-CoA:NAD+ oxidoreductase | H(+) + NADH(2-) + 3-oxodecanoyl-CoA <=> (S)-3-hydroxydecanoyl-CoA + NAD(+) | intracellular | 1.1.1.211, 1.1.1.35 | fadJ or fadB | -
MNXR1868_i: (S)-Hydroxydecanoyl-CoA hydro-lyase | H2O + trans-dec-2-enoyl-CoA <=> (S)-3-hydroxydecanoyl-CoA | intracellular | 4.2.1.17, 4.2.1.74 | fadJ or fadB | -
MNXR2904_i: (S)-3-hydroxydodecanoyl-CoA:NAD+ oxidoreductase | H(+) + NADH(2-) + 3-oxolauroyl-CoA <=> (S)-3-hydroxylauroyl-CoA + NAD(+) | intracellular | 1.1.1.211, 1.1.1.35 | fadJ or fadB | -
MNXR1869_i: (S)-3-Hydroxydodecanoyl-CoA hydro-lyase | H2O + trans-dodec-2-enoyl-CoA(4-) <=> (S)-3-hydroxylauroyl-CoA | intracellular | 4.2.1.17, 4.2.1.74 | fadJ or fadB | -
MNXR5765_i: primary_alcohol:NAD+ oxidoreductase | H(+) + NADH(2-) + aldehyde <=> NAD(+) + a primary alcohol | intracellular | 1.1.1.1, 1.1.1.71 | PAGR_RS07630 or adhE or adhP | -
MNXR2905_i: (S)-3-Hydroxytetradecanoyl-CoA:NAD+ oxidoreductase | H(+) + NADH(2-) + 3-oxotetradecanoyl-CoA <=> (S)-3-hydroxytetradecanoyl-CoA + NAD(+) | intracellular | 1.1.1.211, 1.1.1.35 | fadJ or fadB | -
MNXR1870_i: (S)-3-Hydroxytetradecanoyl-CoA hydro-lyase | H2O + trans-tetradec-2-enoyl-CoA <=> (S)-3-hydroxytetradecanoyl-CoA | intracellular | 4.2.1.17, 4.2.1.74 | fadJ or fadB | -
MNXR5569_i: Aldehyde:NAD+ oxidoreductase | H2O + aldehyde + NAD(+) <=> 2 H(+) + NADH(2-) + fatty acid anion | intracellular | 1.2.1.3, 1.2.1.5 | exaC or exaC | -
MNXR54965_i: Tetradecanoyl-CoA:(acceptor) 2,3-oxidoreductase | H(+) + myristoyl-CoA(4-) + FAD <=> H(+) + FADH2 + trans-tetradec-2-enoyl-CoA | intracellular | 1.3.3.6, 1.3.8.7, 1.3.8.8, 1.3.8.9, 1.3.99.-, 1.3.99.13, 1.3.99.3 | fadE | -
MNXR54964_i: Lauroyl-CoA:(acceptor) 2,3-oxidoreductase | H(+) + lauroyl-CoA(4-) + FAD <=> H(+) + FADH2 + trans-dodec-2-enoyl-CoA(4-) | intracellular | 1.3.3.6, 1.3.8.7, 1.3.8.8, 1.3.99.-, 1.3.99.13, 1.3.99.3 | fadE | -
MNXR54963_i: Decanoyl-CoA:(acceptor) 2,3-oxidoreductase | H(+) + FADH2 + trans-dec-2-enoyl-CoA <=> H(+) + decanoyl-CoA + FAD | intracellular | 1.3.3.6, 1.3.8.7, 1.3.8.8, 1.3.99.-, 1.3.99.13, 1.3.99.3 | fadE | -
MNXR54962_i: Octanoyl-CoA:oxygen 2-oxidoreductase | H(+) + octanoyl-CoA(4-) + FAD <=> H(+) + FADH2 + trans-oct-2-enoyl-CoA | intracellular | 1.3.3.6, 1.3.8.7, 1.3.8.8, 1.3.99.-, 1.3.99.13, 1.3.99.3 | fadE | -
MNXR54961_i: Hexanoyl-CoA:(acceptor) 2,3-oxidoreductase | H(+) + FADH2 + trans-hex-2-enoyl-CoA <=> H(+) + hexanoyl-CoA + FAD | intracellular | 1.3.3.6, 1.3.8.1, 1.3.8.7, 1.3.8.8, 1.3.99.-, 1.3.99.13, 1.3.99.2, 1.3.99.3 | fadE | -
MNXR54960_i: Butanoyl-CoA:oxygen 2-oxidoreductase | H(+) + crotonoyl-CoA(4-) + FADH2 <=> H(+) + butanoyl-CoA + FAD | intracellular | 1.3.3.6, 1.3.8.1, 1.3.8.7, 1.3.99.-, 1.3.99.2, 1.3.99.3 | fadE | -
MNXR59248_i: Long-chain-fatty-acid:[acyl-carrier-protein] ligase (AMP-forming) | ATP + oleate + holo-[acyl-carrier protein] <=> diphosphate(3-) + AMP + acyl-[acyl-carrier protein] | intracellular | 6.2.1.20 | aas | -
MNXR2003_i: Palmitate:CoA ligase (AMP-forming) | diphosphate(3-) + AMP + palmitoyl-CoA <=> palmitate + CoA + ATP | intracellular | 6.2.1.12, 6.2.1.3 | fadD | -
MNXR41664_i: cis,cis-3,6-Dodecadienoyl-CoA delta3-cis-delta2-trans-isomerase | trans,cis-Lauro-2,6-dienoyl-CoA <=> cis,cis-3,6-Dodecadienoyl-CoA | intracellular | 5.3.3.8 | fadJ or fadB | -

Genes: fadE, fadJ, fadB, aas, PAGR_RS07630, adhE, adhP, exaC, fadD